# Sulfur cycle - Methanocella conradii
KEGG pathway mez01320
Organism: Methanocella conradii (Prokaryotes > Archaea > Methanobacteriota > Methanocella)
The steps and any description are KEGG's general ones. This genome's genes are matched to them by orthology.
Class: Pathway map

[Assimilatory sulfate reduction, sulfate => H2S (module M00176, partly present)]
1. Sulfate => Adenylyl sulfate. ATP + Sulfate <=> Diphosphate + Adenylyl sulfate (R00529, EC 2.7.7.4). Catalysed by sulfate adenylyltransferase: Mtc_1661.
2. Adenylyl sulfate => 3'-Phosphoadenylyl sulfate. ATP + Adenylyl sulfate <=> ADP + 3'-Phosphoadenylyl sulfate (R00509, EC 2.7.1.25). Catalysed by adenylylsulfate kinase: cysC (Mtc_1046).
3. 3'-Phosphoadenylyl sulfate => Sulfite. Thioredoxin + 3'-Phosphoadenylyl sulfate <=> Thioredoxin disulfide + Sulfite + Adenosine 3',5'-bisphosphate (R02021, EC 1.8.4.8). Catalysed by phosphoadenosine phosphosulfate reductase: cysH-1 (Mtc_1053), cysH-2 (Mtc_2374).
4. Sulfite => Hydrogen sulfide. Reaction R00858 or R00859. No gene is listed for this step.
